Cardiolipin Biosynthesis CL(8:0/11:0/i-22:0/a-25:0) (SMP0226980)

Organism: Homo sapiens
Category: Metabolite Pathway / Metabolic

Summary
Cardiolipin (CL) is an important component of the inner mitochondrial membrane where it constitutes about 20% of the total lipid composition. It is essential for the optimal function of numerous enzymes that are involved in mitochondrial energy metabolism (Wikipedia). Cardiolipin biosynthesis occurs mainly in the mitochondria, but there also exists an alternative synthesis route for CDP-diacylglycerol that takes place in the endoplasmic reticulum. This second route may supplement this pathway. All membrane-localized enzymes are coloured dark green in the image. First, dihydroxyacetone phosphate (or glycerone phosphate) from glycolysis is used by the cytosolic enzyme glycerol-3-phosphate dehydrogenase [NAD(+)] to synthesize sn-glycerol 3-phosphate. Second, the mitochondrial outer membrane enzyme glycerol-3-phosphate acyltransferase esterifies an acyl-group to the sn-1 position of sn-glycerol 3-phosphate to form 1-acyl-sn-glycerol 3-phosphate (lysophosphatidic acid or LPA). Third, the enzyme 1-acyl-sn-glycerol-3-phosphate acyltransferase converts LPA into phosphatidic acid (PA or 1,2-diacyl-sn-glycerol 3-phosphate) by esterifying an acyl-group to the sn-2 position of the glycerol backbone. PA is then transferred to the inner mitochondrial membrane to continue cardiolipin synthesis. Fourth, magnesium-dependent phosphatidate cytidylyltransferase catalyzes the conversion of PA into CDP-diacylglycerol. Fifth, CDP-diacylglycerol--glycerol-3-phosphate 3-phosphatidyltransferase synthesizes phosphatidylglycerophosphate (PGP). Sixth, phosphatidylglycerophosphatase and protein-tyrosine phosphatase dephosphorylates PGP to form phosphatidylglycerol (PG). Last, cardiolipin synthase catalyzes the synthesis of cardiolipin by transferring a phosphatidyl group from a second CDP-diacylglycerol to PG. It requires a divalent metal cation cofactor.

Reactions among these elements
1. Dihydroxyacetone phosphate + NADH => Glycerol 3-phosphate + NAD; catalyst: Glycerol-3-phosphate dehydrogenase [NAD(+)], cytoplasmic (GPD1)
2. Octanoyl-CoA + Glycerol 3-phosphate => Coenzyme A + LysoPA(8:0/0:0); catalyst: Glycerol-3-phosphate acyltransferase (GPAM)

Proteins
Glycerol-3-phosphate dehydrogenase [NAD(+)], cytoplasmic (GPD1, P21695); 1-Acyl-sn-glycerol-3-phosphate acyltransferase epsilon (AGPAT5, Q9NUQ2); Phosphatidate cytidylyltransferase 2 (CDS2, O95674); CDP-diacylglycerol--glycerol-3-phosphate 3-phosphatidyltransferase, mitochondrial (PGS1, Q32NB8); Phosphatidylglycerophosphatase and protein-tyrosine phosphatase 1 (PTPMT1, Q8WUK0); Cardiolipin synthase (CRLS1, Q9UJA2); Glycerol-3-phosphate acyltransferase

Genes in the diagram
GPAM

Metabolites
CDP-DG(i-22:0/a-25:0); Coenzyme A; Cytidine monophosphate; Cytidine triphosphate; Dihydroxyacetone phosphate; Glycerol 3-phosphate; Hydrogen Ion; LysoPA(8:0/0:0); NAD; NADH; Octanoyl-CoA; PG(16:0/16:0); Phosphate; Pyrophosphate; Undecanoyl-CoA; Water

References
PMID 16678169, PMID 21173190, PMID 22409430, PMID 16460752, PMID 24549054, PMID 7772607, PMID 14702039, PMID 17974005